One subsystem of Path2Models BMID000000141510, a genome-scale metabolic model of Yersinia pestis (strain Pestoides F): 94 reactions and 80 genes.
The model assigns no subsystems; reactions are grouped by the KEGG pathway of their KEGG reaction, so a group may be only a fragment of its pathway. Arrows are two-way because the pipeline did not curate directions.

reaction | equation | compartment | EC | gene rule | PMID
ATP:pyruvate 2-O-phosphotransferase | pyruvate + ATP ⇌ H(+) + ADP + phosphoenolpyruvate | intracellular | 2.7.1.40 | YPDSF_0754 or YPDSF_1058 or YPDSF_2228 or YPDSF_0740 | -
GTP:pyruvate 2-O-phosphotransferase | H(+) + pyruvate + GTP ⇌ H(+) + GDP(2-) + phosphoenolpyruvate | intracellular | 2.7.1.40 | YPDSF_0754 or YPDSF_1058 or YPDSF_2228 | -
2'-Deoxyguanosine 5'-diphosphate:oxidized-thioredoxin 2'-oxidoreductase | thioredoxin + GDP(2-) ⇌ thioredoxin disulfide + H2O + dGDP | intracellular | 1.17.4.1 | YPDSF_1623 or YPDSF_1624 or YPDSF_2479 or YPDSF_2480 or YPDSF_4070 or YPDSF_4071 | -
ATP:dGMP phosphotransferase | dGDP + ADP ⇌ ATP + dGMP(2-) | intracellular | 2.7.4.12, 2.7.4.8 | YPDSF_3865 | -
2'-Deoxyguanosine 5'-monophosphate phosphohydrolase | H2O + dGMP(2-) ⇌ 2'-deoxyguanosine + phosphate | intracellular | 3.1.3.2, 3.1.3.31, 3.1.3.5, 3.1.3.6, 3.6.1.11 | YPDSF_1968 or YPDSF_2729 or YPDSF_3002 | -
Deoxyguanosine:orthophosphate ribosyltransferase | guanine + 2-deoxy-alpha-D-ribose 1-phosphate(2-) ⇌ 2'-deoxyguanosine + phosphate | intracellular | 2.4.2.1, 2.4.2.4 | YPDSF_3194 | -
dGTP triphosphohydrolase | H2O + dGTP(3-) ⇌ H(+) + triphosphate(4-) + 2'-deoxyguanosine | intracellular | 3.1.5.1 | YPDSF_2975 | -
ATP:deoxyguanosine 5'-phosphotransferase | H(+) + dGMP(2-) + ADP ⇌ ATP + 2'-deoxyguanosine | intracellular | 2.7.1.113, 2.7.1.74 | YPDSF_1968 or YPDSF_2729 or YPDSF_3002 | -
2'-Deoxyguanosine 5'-triphosphate diphosphohydrolase | H2O + dGTP(3-) ⇌ H(+) + diphosphate(3-) + dGMP(2-) | intracellular | 3.5.4.25, 3.6.1.-, 3.6.1.19, 3.6.1.23, 3.6.1.55, 3.6.1.56 | YPDSF_0570 | -
5-phosphoribosylamine:diphosphate phospho-alpha-D-ribosyltransferase (glutamate-amidating) | H2O + L-glutamine zwitterion + 5-phosphoribosyl diphosphate ⇌ diphosphate(3-) + 5-phosphonato-D-ribosylaminium(1-) + L-glutamate | intracellular | 2.4.2.14 | YPDSF_1989 | -
Xanthosine-5'-phosphate:L-glutamine amido-ligase (AMP-forming) | H2O + 5'-xanthylate(2-) + ATP + L-glutamine zwitterion ⇌ 2 H(+) + diphosphate(3-) + GMP(3-) + AMP + L-glutamate | intracellular | 6.3.4.1, 6.3.5.2 | YPDSF_2215 | -
5'-Phosphoribosylformylglycinamide:L-glutamine amido-ligase (ADP-forming) | H2O + ATP + L-glutamine zwitterion + N(2)-formyl-N(1)-(5-phospho-D-ribosyl)glycinamide(2-) ⇌ H(+) + 2-(Formamido)-N1-(5-prime-phosphoribosyl)acetamidine + ADP + L-glutamate + phosphate | intracellular | 6.3.5.3 | YPDSF_2264 | -
2-(Formamido)-N1-(5-phosphoribosyl)acetamidine cyclo-ligase (ADP-forming) | H(+) + ATP + 2-(Formamido)-N1-(5-prime-phosphoribosyl)acetamidine ⇌ H(+) + 5-amino-1-(5-phosphonato-D-ribosyl)imidazol-3-ium + ADP + phosphate | intracellular | 6.3.3.1 | YPDSF_2178 | -
5-amino-1-(5-phospho-D-ribosyl)imidazole:carbon-dioxide ligase (ADP-forming) | 2 H(+) + 5-carboxylatoamino-1-(5-O-phosphonato-D-ribosyl)imidazole(3-) + ADP + phosphate ⇌ ATP + 5-amino-1-(5-phosphonato-D-ribosyl)imidazol-3-ium + bicarbonate | intracellular | 6.3.4.18 | YPDSF_2715 | -
inosine-5'-phosphate:NADP+ oxidoreductase (aminating) | 2 H(+) + GMP(3-) + NADPH ⇌ IMP(2-) + NH4(+) + NADP(+) | intracellular | 1.6.6.8, 1.7.1.7 | YPDSF_2926 | -
IMP:L-aspartate ligase (GDP-forming) | H(+) + IMP(2-) + L-aspartate(1-) + GTP ⇌ 2 H(+) + GDP(2-) + N(6)-(1,2-dicarboxylatoethyl)-AMP(4-) + phosphate | intracellular | 6.3.4.4 | YPDSF_3596 | -
N6-(1,2-dicarboxyethyl)AMP AMP-lyase (fumarate-forming) | AMP + fumarate(2-) ⇌ N(6)-(1,2-dicarboxylatoethyl)-AMP(4-) | intracellular | 4.3.2.2 | YPDSF_1812 | -
ATP:GMP phosphotransferase | H(+) + GMP(3-) + ATP ⇌ GDP(2-) + ADP | intracellular | 2.7.4.8 | YPDSF_3865 | -
guanosine-3',5'-bis(diphosphate) 3'-diphosphohydrolase | H(+) + guanosine 3',5'-bis(diphosphate) + H2O ⇌ diphosphate(3-) + GDP(2-) | intracellular | 3.1.7.2 | YPDSF_3867 | -
polyribonucleotide:phosphate guanylyltransferase | A 3'-phosphopolynucleotide + phosphate ⇌ GDP(2-) + A 3'-phosphopolynucleotide | intracellular | 2.7.7.8 | YPDSF_3299 | -
polyribonucleotide:phosphate adenylyltransferase | A 3'-phosphopolynucleotide + phosphate ⇌ A 3'-phosphopolynucleotide + ADP | intracellular | 2.7.7.8 | YPDSF_3299 | -
ATP:polynucleotide adenylyltransferase | ATP + A 3'-phosphopolynucleotide ⇌ diphosphate(3-) + A 3'-phosphopolynucleotide | intracellular | 2.7.7.19, 2.7.7.48, 2.7.7.6 | YPDSF_0156 or YPDSF_3744 or YPDSF_3745 or YPDSF_3866 | -
GTP:RNA guanylyltransferase (DNA-directed) | A 3'-phosphopolynucleotide + GTP ⇌ diphosphate(3-) + A 3'-phosphopolynucleotide | intracellular | 2.7.7.48, 2.7.7.6 | YPDSF_0156 or YPDSF_3744 or YPDSF_3745 or YPDSF_3866 | -
ATP diphosphate-lyase (cyclizing; 3',5'-cyclic-AMP-forming) | ATP ⇌ diphosphate(3-) + 3',5'-cyclic AMP(1-) | intracellular | 4.6.1.1 | YPDSF_2518 or YPDSF_3465 | -
adenosine 3',5'-phosphate 5'-nucleotidohydrolase | H2O + 3',5'-cyclic AMP(1-) ⇌ H(+) + AMP | intracellular | 3.1.4.17, 3.1.4.53 | YPDSF_1575 | -
Deoxyadenosine 5'-triphosphate:DNA deoxynucleotidyltransferase (DNA-directed) | diphosphate(3-) + DNA ⇌ dATP + DNA | intracellular | 2.7.7.7 | YPDSF_0002 or YPDSF_1341 or YPDSF_1630 or YPDSF_1653 or YPDSF_1841 or YPDSF_2645 or YPDSF_2759 or YPDSF_3252 or YPDSF_3886 or YPDSF_4091 | -
2'-Deoxyadenosine 5'-triphosphate:oxydized-thioredoxin 2'-oxidoreductase | thioredoxin + ATP ⇌ thioredoxin disulfide + H2O + dATP | intracellular | 1.17.4.2 | YPDSF_3264 | -
ATP:dADP phosphotransferase | ATP + dADP ⇌ dATP + ADP | intracellular | 2.7.4.6 | YPDSF_2228 or YPDSF_0754 or YPDSF_1058 | -
dATP:pyruvate 2-O-phosphotransferase | pyruvate + dATP ⇌ H(+) + dADP + phosphoenolpyruvate | intracellular | 2.7.1.40 | YPDSF_0754 or YPDSF_1058 or YPDSF_2228 | -
2'-Deoxyadenosine 5'-diphosphate:oxidized-thioredoxin 2'-oxidoreductase | thioredoxin + ADP ⇌ thioredoxin disulfide + H2O + dADP | intracellular | 1.17.4.1 | YPDSF_1623 or YPDSF_1624 or YPDSF_2479 or YPDSF_2480 or YPDSF_4070 or YPDSF_4071 | -
ATP:dAMP phosphotransferase | dADP + ADP ⇌ ATP + dAMP | intracellular | 2.7.4.11, 2.7.4.3 | YPDSF_2754 | -
2'-Deoxyadenosine 5'-monophosphate phosphohydrolase | H2O + dAMP ⇌ 2'-deoxyadenosine + phosphate | intracellular | 3.1.3.5 | YPDSF_1968 or YPDSF_2729 or YPDSF_3002 | -
Deoxyadenosine:orthophosphate ribosyltransferase | adenine + 2-deoxy-alpha-D-ribose 1-phosphate(2-) ⇌ 2'-deoxyadenosine + phosphate | intracellular | 2.4.2.1, 2.4.2.4 | YPDSF_3194 | -
ATP:deoxyadenosine 5'-phosphotransferase | H(+) + dAMP + ADP ⇌ ATP + 2'-deoxyadenosine | intracellular | 2.7.1.74, 2.7.1.76 | YPDSF_1968 or YPDSF_2729 or YPDSF_3002 | -
2'-Deoxyguanosine 5'-triphosphate:oxydized-thioredoxin 2'-oxidoreductase | thioredoxin + GTP ⇌ thioredoxin disulfide + H2O + dGTP(3-) | intracellular | 1.17.4.2 | YPDSF_3264 | -
ATP:dGDP phosphotransferase | H(+) + ATP + dGDP ⇌ dGTP(3-) + ADP | intracellular | 2.7.4.6 | YPDSF_2228 or YPDSF_0754 or YPDSF_1058 | -
Deoxyguanosine 5'-triphosphate:DNA deoxynucleotidyltransferase (DNA-directed) | diphosphate(3-) + DNA ⇌ dGTP(3-) + DNA | intracellular | 2.7.7.7 | YPDSF_0002 or YPDSF_1341 or YPDSF_1630 or YPDSF_1653 or YPDSF_1841 or YPDSF_2645 or YPDSF_2759 or YPDSF_3252 or YPDSF_3886 or YPDSF_4091 | -
dGTP:pyruvate 2-O-phosphotransferase | pyruvate + dGTP(3-) ⇌ H(+) + dGDP + phosphoenolpyruvate | intracellular | 2.7.1.40 | YPDSF_0754 or YPDSF_1058 or YPDSF_2228 | -
AMP:diphosphate phospho-D-ribosyltransferase | adenine + 5-phosphoribosyl diphosphate ⇌ diphosphate(3-) + AMP | intracellular | 2.4.2.7, 2.4.2.8 | YPDSF_2760 or YPDSF_3762 | -
Xanthosine-5'-phosphate:ammonia ligase (AMP-forming) | 2 H(+) + diphosphate(3-) + GMP(3-) + AMP ⇌ NH4(+) + 5'-xanthylate(2-) + ATP | intracellular | 6.3.4.1, 6.3.5.2 | YPDSF_2215 | -
allantoate amidinohydrolase (decarboxylating) | 2 H(+) + H2O + allantoate ⇌ CO(2) + NH4(+) + (S)-2-ureidoglycine | intracellular | 3.5.3.9 | YPDSF_2885 | -
Urea amidohydrolase | 2 H(+) + urea + H2O ⇌ CO(2) + 2 NH4(+) | intracellular | 3.5.1.5 | YPDSF_1609 or YPDSF_1610 or YPDSF_1611 | -
IMP:NAD+ oxidoreductase | H(+) + NADH(2-) + 5'-xanthylate(2-) ⇌ IMP(2-) + H2O + NAD(+) | intracellular | 1.1.1.205 | YPDSF_2216 | -
ATP:inosine 5'-phosphotransferase | H(+) + IMP(2-) + ADP ⇌ ATP + inosine | intracellular | 2.7.1.73 | YPDSF_2734 | -
Inosine 5'-monophosphate phosphohydrolase | inosine + phosphate ⇌ IMP(2-) + H2O | intracellular | 3.1.3.1, 3.1.3.31, 3.1.3.5 | YPDSF_1968 or YPDSF_2729 or YPDSF_3002 | -
IMP:diphosphate phospho-D-ribosyltransferase | hypoxanthine + 5-phosphoribosyl diphosphate ⇌ diphosphate(3-) + IMP(2-) | intracellular | 2.4.2.8 | YPDSF_2947 | -
Inosine 5'-triphosphate pyrophosphohydrolase | H2O + ITP(3-) ⇌ H(+) + diphosphate(3-) + IMP(2-) | intracellular | 3.6.1.-, 3.6.1.19, 3.6.1.8 | YPDSF_2981 or YPDSF_0570 | -
IMP 1,2-hydrolase (decyclizing) | IMP(2-) + H2O ⇌ 5-formamido-1-(5-phospho-D-ribosyl)imidazole-4-carboxamide(2-) | intracellular | 2.1.2.3, 3.5.4.10 | YPDSF_3726 | -
10-Formyltetrahydrofolate:5'-phosphoribosyl-5-amino-4-imidazolecarboxamide formyltransferase | 10-formyltetrahydrofolate(2-) + 5-amino-1-(5-phospho-D-ribosyl)imidazole-4-carboxamide(2-) ⇌ 5-formamido-1-(5-phospho-D-ribosyl)imidazole-4-carboxamide(2-) + (6S)-5,6,7,8-tetrahydrofolate | intracellular | 2.1.2.3 | YPDSF_3726 or YPDSF_1348 or YPDSF_2179 | -
5-formaminoimidazole-4-carboxamide-1-beta-D-ribofuranosyl 5'-monophosphate synthetase | ATP + 5-amino-1-(5-phospho-D-ribosyl)imidazole-4-carboxamide(2-) + formate ⇌ 5-formamido-1-(5-phospho-D-ribosyl)imidazole-4-carboxamide(2-) + ADP + phosphate | intracellular | 6.3.4.- | YPDSF_3726 | -
10-Formyltetrahydrofolate:5'-phosphoribosylglycinamide formyltransferase | H(+) + N(2)-formyl-N(1)-(5-phospho-D-ribosyl)glycinamide(2-) + (6S)-5,6,7,8-tetrahydrofolate ⇌ 10-formyltetrahydrofolate(2-) + N(1)-(5-phospho-D-ribosyl)glycinamide(1-) | intracellular | 2.1.2.2 | YPDSF_1348 or YPDSF_2179 or YPDSF_3726 | -
5-Phospho-D-ribosylamine:glycine ligase (ADP-forming) | H(+) + N(1)-(5-phospho-D-ribosyl)glycinamide(1-) + ADP + phosphate ⇌ glycine + ATP + 5-phosphonato-D-ribosylaminium(1-) | intracellular | 6.3.4.13 | YPDSF_3727 | -
5'-Inosinate phosphoribohydrolase | hypoxanthine + D-ribose 5-phosphate ⇌ IMP(2-) + H2O | intracellular | 3.2.2.12 | YPDSF_2947 | -
XMP:pyrophosphate phosphoribosyltransferase | 9H-xanthine + 5-phosphoribosyl diphosphate ⇌ diphosphate(3-) + 5'-xanthylate(2-) | intracellular | 2.4.2.22, 2.4.2.8 | YPDSF_2947 or YPDSF_2854 | -
GMP:diphosphate 5-phospho-alpha-D-ribosyltransferase | guanine + 5-phosphoribosyl diphosphate ⇌ diphosphate(3-) + GMP(3-) | intracellular | 2.4.2.22, 2.4.2.7, 2.4.2.8 | YPDSF_2947 or YPDSF_2854 or YPDSF_2760 or YPDSF_3762 | -
Guanosine 5'-monophosphate phosphohydrolase | guanosine + phosphate ⇌ GMP(3-) + H2O | intracellular | 3.1.3.1, 3.1.3.2, 3.1.3.25, 3.1.3.31, 3.1.3.5, 3.1.3.6, 3.6.1.11 | YPDSF_1968 or YPDSF_2729 or YPDSF_3002 | -
ATP:guanosine 5'-phosphotransferase | H(+) + GMP(3-) + ADP ⇌ ATP + guanosine | intracellular | 2.7.1.73 | YPDSF_2734 | -
guanosine:phosphate alpha-D-ribosyltransferase | guanine + alpha-D-ribose 1-phosphate(2-) ⇌ guanosine + phosphate | intracellular | 2.4.2.1, 2.4.2.15 | YPDSF_3194 | -
Guanosine 3',5'-cyclic phosphate 5'-nucleotidohydrolase | H2O + 3',5'-cyclic GMP(1-) ⇌ H(+) + GMP(3-) | intracellular | 3.1.4.17, 3.1.4.35 | YPDSF_1575 | -
GTP diphosphohydrolase (diphosphate-forming) | H2O + GTP ⇌ H(+) + diphosphate(3-) + GMP(3-) | intracellular | 3.5.4.25, 3.6.1.19, 3.6.1.55, 3.6.1.8, 3.6.1.9 | YPDSF_2981 or YPDSF_0570 | -
ATP:sulfate adenylyltransferase | H(+) + ATP + sulfate ⇌ diphosphate(3-) + adenosine 5'-phosphosulfate | intracellular | 2.7.7.4 | YPDSF_2994 or YPDSF_2995 | -
ATP:adenylylsulfate 3'-phosphotransferase | H(+) + 3'-phosphoadenosine-5'-phosphosulfate + ADP ⇌ adenosine 5'-phosphosulfate + ATP | intracellular | 2.7.1.25 | YPDSF_2996 or YPDSF_3578 | -
XTP pyrophosphohydrolase | H(+) + diphosphate(3-) + 5'-xanthylate(2-) ⇌ XTP(3-) + H2O | intracellular | 3.6.1.-, 3.6.1.19 | YPDSF_0570 | -
ATP diphosphohydrolase (diphosphate-forming) | H2O + ATP ⇌ H(+) + diphosphate(3-) + AMP | intracellular | 3.6.1.8, 6.5.1.1, 6.5.1.3 | YPDSF_2981 | -
2'-Deoxyinosine-5'-triphosphate pyrophosphohydrolase | dITP + H2O ⇌ H(+) + diphosphate(3-) + dIMP | intracellular | 3.6.1.-, 3.6.1.19 | YPDSF_0570 | -
GTP diphosphate-lyase (cyclizing; 3',5'-cyclic-GMP-forming) | diphosphate(3-) + 3',5'-cyclic GMP(1-) ⇌ GTP | intracellular | 4.6.1.1, 4.6.1.2 | YPDSF_2518 or YPDSF_3465 | -
1-(5'-Phosphoribosyl)-5-amino-4-imidazolecarboxamide:pyrophosphate phosphoribosyltransferase | 5-phosphoribosyl diphosphate + 5-amino-4-imidazolecarboxyamide ⇌ diphosphate(3-) + 5-amino-1-(5-phospho-D-ribosyl)imidazole-4-carboxamide(2-) | intracellular | 2.4.2.7 | YPDSF_2760 or YPDSF_3762 | -
1-(5'-Phosphoribosyl)-5-amino-4-(N-succinocarboxamide)-imidazole AMP-lyase | (2S)-2-[5-amino-1-(5-O-phosphonato-beta-D-ribosyl)imidazole-4-carboxamido]succinate ⇌ 5-amino-1-(5-phospho-D-ribosyl)imidazole-4-carboxamide(2-) + fumarate(2-) | intracellular | 4.3.2.2 | YPDSF_1812 | -
Xanthosine 5'-phosphate phosphohydrolase | H2O + 5'-xanthylate(2-) ⇌ xanthosine + phosphate | intracellular | 3.1.3.5 | YPDSF_1968 or YPDSF_2729 or YPDSF_3002 | -
Xanthosine:orthophosphate ribosyltransferase | 9H-xanthine + alpha-D-ribose 1-phosphate(2-) ⇌ xanthosine + phosphate | intracellular | 2.4.2.-, 2.4.2.1 | YPDSF_3194 or YPDSF_2526 | -
inosine:phosphate alpha-D-ribosyltransferase | hypoxanthine + alpha-D-ribose 1-phosphate(2-) ⇌ inosine + phosphate | intracellular | 2.4.2.1, 2.4.2.15, 2.4.2.44 | YPDSF_3194 | -
ATP:GDP phosphotransferase | H(+) + GTP + ADP ⇌ ATP + GDP(2-) | intracellular | 2.7.4.6, 2.7.4.8 | YPDSF_2228 or YPDSF_0754 or YPDSF_1058 | -
ATP:D-ribose-5-phosphate diphosphotransferase | H(+) + AMP + 5-phosphoribosyl diphosphate ⇌ ATP + D-ribose 5-phosphate | intracellular | 2.7.6.1 | YPDSF_1106 | -
D-Ribose 1,5-phosphomutase | alpha-D-ribose 1-phosphate(2-) ⇌ D-ribose 5-phosphate | intracellular | 5.4.2.2, 5.4.2.7 | YPDSF_3195 or YPDSF_1589 | -
AMP phosphoribohydrolase | adenine + D-ribose 5-phosphate ⇌ AMP + H2O | intracellular | 3.2.2.4 | YPDSF_0855 | -
ADP-ribose ribophosphohydrolase | H2O + ADP-D-ribose ⇌ 2 H(+) + AMP + D-ribose 5-phosphate | intracellular | 3.6.1.-, 3.6.1.13, 3.6.1.21, 3.6.1.53 | YPDSF_0446 or YPDSF_0070 | -
1-(5-Phosphoribosyl)-5-amino-4-carboxyimidazole:L-aspartate ligase (ADP-forming) | H(+) + (2S)-2-[5-amino-1-(5-O-phosphonato-beta-D-ribosyl)imidazole-4-carboxamido]succinate + ADP + phosphate ⇌ ATP + L-aspartate(1-) + 5-amino-1-(5-phosphonato-D-ribosyl)imidazole-4-carboxylate | intracellular | 6.3.2.6 | YPDSF_2164 | -
5-carboxyamino-1-(5-phospho-D-ribosyl)imidazole carboxymutase | 5-amino-1-(5-phosphonato-D-ribosyl)imidazole-4-carboxylate ⇌ 5-carboxylatoamino-1-(5-O-phosphonato-D-ribosyl)imidazole(3-) | intracellular | 5.4.99.18 | YPDSF_2714 | -
ATP:ADP phosphatransferase | ATP + ADP ⇌ ATP + ADP | intracellular | 2.4.2.12, 2.7.4.6, 3.6.4.10 | YPDSF_2228 or YPDSF_0754 or YPDSF_1058 | -
ATP:AMP phosphotransferase | AMP + ATP ⇌ 2 ADP | intracellular | 2.7.4.3 | YPDSF_2754 | -
Deoxyinosine:orthophosphate ribosyltransferase | hypoxanthine + 2-deoxy-alpha-D-ribose 1-phosphate(2-) ⇌ phosphate + 2'-deoxyinosine | intracellular | 2.4.2.1, 2.4.2.4 | YPDSF_3194 | -
ATP:IDP phosphotransferase | H(+) + ATP + IDP ⇌ ITP(3-) + ADP | intracellular | 2.7.4.6 | YPDSF_2228 | -
Allantoin amidohydrolase | H2O + Allantoin ⇌ H(+) + allantoate | intracellular | 3.5.2.5 | YPDSF_1628 | -
guanosine 3'-diphosphate 5'-triphosphate 5'-phosphohydrolase | 2 H(+) + guanosine 3',5'-bis(diphosphate) + phosphate ⇌ H(+) + guanosine 3'-diphosphate 5'-triphosphate + H2O | intracellular | 3.6.1.11, 3.6.1.40 | YPDSF_2187 or YPDSF_3488 | -
ATP:GTP 3'-diphosphotransferase | H(+) + AMP + guanosine 3'-diphosphate 5'-triphosphate ⇌ ATP + GTP | intracellular | 2.7.6.5 | YPDSF_2980 | -
P1,P4-bis(5'-adenosyl)-tetraphosphate nucleotidebisphosphohydrolase | 2 H(+) + 2 ADP ⇌ P(1),P(4)-bis(5'-adenosyl) tetraphosphate(4-) + H2O | intracellular | 3.6.1.41 | YPDSF_3144 | -
2',3'-Cyclic GMP 3'-nucleotidohydrolase | H2O + 2',3'-cyclic GMP ⇌ H(+) + 3'-GMP | intracellular | 3.1.4.16 | YPDSF_3579 | -
2',3'-Cyclic AMP 3'-nucleotidohydrolase | H2O + 2',3'-cyclic AMP ⇌ H(+) + 3'-AMP | intracellular | 3.1.4.16 | YPDSF_3579 | -
ATP phosphohydrolase | H2O + ATP ⇌ H(+) + ADP + phosphate | intracellular | 3.6.3.6 | YPDSF_2981 | -
ATP:dIDP phosphotransferase | dIDP + ATP ⇌ dITP + ADP | intracellular | 2.7.4.6 | YPDSF_2228 | -
ATP:adenosine 5'-phosphotransferase | H(+) + AMP + ADP ⇌ adenosine + ATP | intracellular | 2.7.1.20, 2.7.1.74 | YPDSF_1968 or YPDSF_2729 or YPDSF_3002 | -
Adenosine 5'-monophosphate phosphohydrolase | adenosine + phosphate ⇌ AMP + H2O | intracellular | 3.1.3.1, 3.1.3.2, 3.1.3.31, 3.1.3.5, 3.1.3.6, 3.6.1.11, 3.6.1.5, 3.6.1.9 | YPDSF_1968 or YPDSF_2729 or YPDSF_3002 | -
Adenosine:phosphate alpha-D-ribosyltransferase | adenosine + phosphate ⇌ adenine + alpha-D-ribose 1-phosphate(2-) | intracellular | 2.4.2.1, 2.4.2.28 | YPDSF_3194 | -
Adenosine ribohydrolase | H2O + adenosine ⇌ adenine + beta-D-ribose | intracellular | 3.2.2.1, 3.2.2.7, 3.2.2.8 | YPDSF_3194 | -

Genes: YPDSF_0754, YPDSF_1058, YPDSF_2228, YPDSF_0740, YPDSF_1106, YPDSF_3195, YPDSF_1589, YPDSF_1623, YPDSF_1624, YPDSF_2479, YPDSF_2480, YPDSF_4070, YPDSF_4071, YPDSF_2885, YPDSF_1989, YPDSF_3727, YPDSF_1348, YPDSF_2179, YPDSF_3726, YPDSF_2178, YPDSF_1812, YPDSF_2164, YPDSF_3299, YPDSF_1575, YPDSF_2518, YPDSF_3465, YPDSF_0156, YPDSF_3744, YPDSF_3745, YPDSF_3866, YPDSF_3264, YPDSF_0002, YPDSF_1341, YPDSF_1630, YPDSF_1653, YPDSF_1841, YPDSF_2645, YPDSF_2759, YPDSF_3252, YPDSF_3886, YPDSF_4091, YPDSF_2754, YPDSF_3596, YPDSF_1968, YPDSF_2729, YPDSF_3002, YPDSF_2760, YPDSF_3762, YPDSF_3194, YPDSF_0855, YPDSF_2526, YPDSF_2734, YPDSF_2926, YPDSF_2216, YPDSF_2215, YPDSF_2947, YPDSF_2854, YPDSF_3865, YPDSF_1628, YPDSF_1609, YPDSF_1610, YPDSF_1611, YPDSF_3867, YPDSF_2187, YPDSF_3488, YPDSF_2980, YPDSF_3144, YPDSF_2994, YPDSF_2995, YPDSF_2996, YPDSF_3578, YPDSF_2264, YPDSF_2981, YPDSF_0570, YPDSF_3579, YPDSF_2975, YPDSF_0446, YPDSF_0070, YPDSF_2715, YPDSF_2714

Subsystem: Purine metabolism